Biosynthesis of nucleotide sugars - Venturia canescens
KEGG pathway vcan01250
Organism: Venturia canescens (Eukaryotes > Animals > Insects > Hymenoptera)
Projected from a reference pathway through KEGG orthologs, so not all of it need apply to this organism.
Class: Pathway map

UDP-GlcNAc biosynthesis, eukaryotes, Fru-6P => UDP-GlcNAc (module M00892, complete in this genome)
1. D-Fructose 6-phosphate => D-Glucosamine 6-phosphate. L-Glutamine + D-Fructose 6-phosphate <=> L-Glutamate + D-Glucosamine 6-phosphate (R00768, EC 2.6.1.16). Catalysed by glutamine---fructose-6-phosphate transaminase (isomerizing): 122409284.
2. D-Glucosamine 6-phosphate => N-Acetyl-D-glucosamine 6-phosphate. Acetyl-CoA + D-Glucosamine 6-phosphate <=> CoA + N-Acetyl-D-glucosamine 6-phosphate (R02058, EC 2.3.1.4). Catalysed by glucosamine-phosphate N-acetyltransferase: Gnpnat (122408752).
3. N-Acetyl-D-glucosamine 6-phosphate <=> N-Acetyl-alpha-D-glucosamine 1-phosphate (R08193, EC 5.4.2.3). Catalysed by phosphoacetylglucosamine mutase: nst (122411477).
4. N-Acetyl-alpha-D-glucosamine 1-phosphate => UDP-N-acetyl-alpha-D-glucosamine. UTP + N-Acetyl-alpha-D-glucosamine 1-phosphate <=> Diphosphate + UDP-N-acetyl-alpha-D-glucosamine (R00416, EC 2.7.7.23). Catalysed by UDP-N-acetylglucosamine/UDP-N-acetylgalactosamine diphosphorylase: mmy (122409154).

UDP-Glc biosynthesis, Glc => UDP-Glc (module M00549, complete in this genome)
1. alpha-D-Glucose => alpha-D-Glucose 6-phosphate. ATP + alpha-D-Glucose <=> ADP + alpha-D-Glucose 6-phosphate (R01786, EC 2.7.1.1). Catalysed by hexokinase: Hex-A (122405815), 122409533.
2. alpha-D-Glucose 6-phosphate => D-Glucose 1-phosphate. D-Glucose 1-phosphate <=> alpha-D-Glucose 6-phosphate (R00959, EC 5.4.2.2). Catalysed by phosphoglucomutase: Pgm1 (122408009); phosphoglucomutase / phosphopentomutase: Pgm2a (122412210).
3. D-Glucose 1-phosphate => UDP-glucose. UTP + D-Glucose 1-phosphate <=> Diphosphate + UDP-glucose (R00289, EC 2.7.7.9). Catalysed by UTP--glucose-1-phosphate uridylyltransferase: UGP (122417152).

GDP-Man biosynthesis, Man => GDP-Man (module M01015, complete in this genome)
1. D-Mannose => D-Mannose 6-phosphate. ATP + D-Mannose <=> ADP + D-Mannose 6-phosphate (R01326, EC 2.7.1.1). Catalysed by hexokinase: Hex-A, 122409533.
2. D-Mannose 6-phosphate <=> D-Mannose 1-phosphate (R01818, EC 5.4.2.8). Catalysed by phosphomannomutase: Pmm2 (122414060).
3. D-Mannose 1-phosphate => GDP-mannose. GTP + D-Mannose 1-phosphate <=> Diphosphate + GDP-mannose (R00885, EC 2.7.7.13). Catalysed by mannose-1-phosphate guanylyltransferase: Gmppb (122409763), Gmppa (122412373).

UDP-Gal biosynthesis, Gal => UDP-Gal (module M00554, complete in this genome)
1. alpha-D-Galactose => alpha-D-Galactose 1-phosphate. ATP + alpha-D-Galactose <=> ADP + alpha-D-Galactose 1-phosphate (R01092, EC 2.7.1.6). Catalysed by galactokinase: 122419055.
2. alpha-D-Galactose 1-phosphate => UDP-alpha-D-galactose. UDP-glucose + alpha-D-Galactose 1-phosphate <=> D-Glucose 1-phosphate + UDP-alpha-D-galactose (R00955, EC 2.7.7.12). Catalysed by UDPglucose--hexose-1-phosphate uridylyltransferase: Galt (122413263).

GDP-L-Fuc biosynthesis, GDP-Man => GDP-L-Fuc (module M01016, complete in this genome)
1. GDP-mannose => GDP-4-dehydro-6-deoxy-D-mannose. GDP-mannose <=> GDP-4-dehydro-6-deoxy-D-mannose + H2O (R00888, EC 4.2.1.47). Catalysed by GDPmannose 4,6-dehydratase: Gmd (122417502).
2. GDP-4-dehydro-6-deoxy-D-mannose => GDP-L-fucose. GDP-L-fucose + NADP+ <=> GDP-4-dehydro-6-deoxy-D-mannose + NADPH + H+ (R05692, EC 1.1.1.271). Catalysed by GDP-L-fucose synthase: Gmer (122419531).

UDP-Xyl/L-Ara biosynthesis, UDP-Glc => UDP-Xyl => UDP-L-Ala (module M00997, partly present)
1. UDP-glucose => UDP-glucuronate. UDP-glucose + H2O + 2 NAD+ <=> UDP-glucuronate + 2 NADH + 2 H+ (R00286, EC 1.1.1.22). Catalysed by UDPglucose 6-dehydrogenase: sgl (122412661).
2. UDP-glucuronate => UDP-D-xylose. UDP-glucuronate <=> UDP-D-xylose + CO2 (R01384, EC 4.1.1.35). Catalysed by UDP-glucuronate decarboxylase: Uxs (122417942).
3. UDP-D-xylose <=> UDP-L-arabinose. Reaction R01473. No gene is listed for this step.

Further reactions
- N-Acetylneuraminate 9-phosphate => N-Acetylneuraminate. N-Acetylneuraminate 9-phosphate + H2O <=> N-Acetylneuraminate + Orthophosphate (R01805, EC 3.1.3.29). Catalysed by N-acylneuraminate-9-phosphatase: 122409724.
- D-Fructose 6-phosphate <=> D-Mannose 6-phosphate. D-Mannose 6-phosphate <=> D-Fructose 6-phosphate (R00772, EC 5.3.1.8). Catalysed by mannose-6-phosphate isomerase: Mpi (122415637).
- N-Acetyl-alpha-D-galactosamine 1-phosphate => UDP-N-acetyl-D-galactosamine. UTP + N-Acetyl-alpha-D-galactosamine 1-phosphate <=> Diphosphate + UDP-N-acetyl-D-galactosamine (R10183, EC 2.7.7.83). Catalysed by UDP-N-acetylglucosamine/UDP-N-acetylgalactosamine diphosphorylase: mmy.
- myo-Inositol => D-Glucuronate. myo-Inositol + Oxygen <=> D-Glucuronate + H2O (R01184, EC 1.13.99.1). Catalysed by inositol oxygenase: Miox (122419215).
- N-Acetyl-D-glucosamine => N-Acetyl-D-glucosamine 6-phosphate. ATP + N-Acetyl-D-glucosamine <=> ADP + N-Acetyl-D-glucosamine 6-phosphate (R01201, EC 2.7.1.59). Catalysed by N-acetylglucosamine kinase: Nagk (122407109).
- UDP-glucose <=> UDP-alpha-D-galactose (R00291, EC 5.1.3.2). Catalysed by UDP-glucose 4-epimerase: 122409906, 122410422, 122412410.
- alpha-D-Glucose 6-phosphate <=> D-Fructose 6-phosphate (R13199, EC 5.3.1.9). Catalysed by glucose-6-phosphate isomerase: Pgi (122412755).
- D-Fructose => D-Fructose 6-phosphate. ATP + D-Fructose <=> ADP + D-Fructose 6-phosphate (R00760, EC 2.7.1.1). Catalysed by hexokinase: Hex-A, 122409533.
- D-Glucosamine => D-Glucosamine 6-phosphate. ATP + D-Glucosamine <=> ADP + D-Glucosamine 6-phosphate (R01961, EC 2.7.1.1). Catalysed by hexokinase: Hex-A, 122409533.
- N-Acetyl-D-galactosamine => N-Acetyl-alpha-D-galactosamine 1-phosphate. N-Acetyl-D-galactosamine + ATP <=> N-Acetyl-alpha-D-galactosamine 1-phosphate + ADP (R08967, EC 2.7.1.157). Catalysed by N-acetylgalactosamine kinase: Galk (122417370).

Modules complete in this genome
- UDP-Glc biosynthesis, Glc => UDP-Glc (M00549)
- UDP-Gal biosynthesis, Gal => UDP-Gal (M00554)
- UDP-GlcNAc biosynthesis, eukaryotes, Fru-6P => UDP-GlcNAc (M00892)
- GDP-L-Fuc biosynthesis, GDP-Man => GDP-L-Fuc (M01016)
- UDP-GlcNAc biosynthesis, GlcNAc => UDP-GlcNAc (M01003)
- GDP-Man biosynthesis, Man => GDP-Man (M01015)
- GDP-Man biosynthesis, Fru-6P => GDP-Man (M01000)
